Lactobacillus parabuchneri strain FAM23164 (Tjmoutinho/Lactobacillus): Pentose and glucuronate interconversions
Organism: Lentilactobacillus parabuchneri
14 reactions and 22 genes.
The model file names no subsystems; reactions are grouped by the subsystem or pathway that their identifiers have in BiGG, VMH, KEGG or MetaCyc, so a group may be only a fragment of its pathway.

1. ATP:D-ribulose 5-phosphotransferase, EC 2.7.1.16, 2.7.1.47
   ATP + D-Ribulose <=> ADP + H+ + D-Ribulose5-phosphate  (cytosol)
   Genes: 152331_._30_._peg_._483 or 152331_._30_._peg_._392

2. D-xylose aldose-ketose-isomerase, EC 5.3.1.5
   Xylose <=> D-Lyxulose  (cytosol)
   Genes: 152331_._30_._peg_._1114

3. ATP:D-xylulose 5-phosphotransferase, EC 2.7.1.17
   ATP + D-Lyxulose <=> ADP + H+ + D-Xylulose5-phosphate  (cytosol)
   Genes: 152331_._30_._peg_._543

4. L-ribulose-5-phosphate 4-epimerase, EC 5.1.3.4
   L-ribulose-5-phosphate <=> D-Xylulose5-phosphate  (cytosol)
   Genes: 152331_._30_._peg_._482

5. UTP:alpha-D-glucose-1-phosphate uridylyltransferase, EC 2.7.7.9
   UTP + Glucose-1-phosphate <=> PPi + UDP-glucose  (cytosol)
   Genes: 152331_._30_._peg_._1965

6. D-Galacturonate aldose-ketose-isomerase, EC 5.3.1.12
   D-Galacturonate <=> D-Tagaturonate  (cytosol)
   Genes: 152331_._30_._peg_._1259 or 152331_._30_._peg_._926

7. D-Mannonate:NAD+ 5-oxidoreductase, EC 1.1.1.57
   NAD + D-Mannonate <=> NADH + H+ + D-Fructuronate  (cytosol)
   Genes: 152331_._30_._peg_._1258

8. D-glucuronate aldose-ketose-isomerase, EC 5.3.1.12
   Glucuronate <=> D-Fructuronate  (cytosol)
   Genes: 152331_._30_._peg_._1259 or 152331_._30_._peg_._926

9. L-Arabitol:NADP+ 1-oxidoreductase, EC 1.1.1.21
   NADP + L-Lyxitol <=> NADPH + H+ + L-Arabinose  (cytosol)
   Genes: 152331_._30_._peg_._1210 or 152331_._30_._peg_._1270 or 152331_._30_._peg_._1424 or 152331_._30_._peg_._395 or 152331_._30_._peg_._491

10. L-Arabinose aldose-ketose-isomerase, EC 5.3.1.4
   L-Arabinose <=> L-Ribulose  (cytosol)
   Genes: 152331_._30_._peg_._1268

11. ATP:L-ribulose 5-phosphotransferase, EC 2.7.1.16
   ATP + L-Ribulose <=> ADP + H+ + L-ribulose-5-phosphate  (cytosol)
   Genes: 152331_._30_._peg_._483

12. D-mannonate hydro-lyase, EC 4.2.1.8
   D-Mannonate => H2O + 2-keto-3-deoxygluconate  (cytosol)
   Genes: 152331_._30_._peg_._289

13. 2-Dehydro-3-deoxy-D-gluconate:NAD+ 5-oxidoreductase, EC 1.1.1.125, 1.1.1.127
   NAD + 2-keto-3-deoxygluconate <=> NADH + H+ + 2,5-Diketo-3-deoxy-D-gluconate  (cytosol)
   Genes: (152331_._30_._peg_._1296 or 152331_._30_._peg_._922 or 152331_._30_._peg_._938) or (152331_._30_._peg_._1296 or 152331_._30_._peg_._922 or 152331_._30_._peg_._938)

14. L-xylulose 1-phosphate glycolaldehyde-lyase (glycerone-phosphate-forming), EC 4.1.2.19
   L-Xylulose 1-phosphate <=> Glycerone-phosphate + Glycolaldehyde  (cytosol)
   Genes: 152331_._30_._peg_._1223 or 152331_._30_._peg_._1392 or 152331_._30_._peg_._1393